Path2Models BMID000000141538: Isoquinoline alkaloid biosynthesis
Organism: Marinobacter aquaeolei (strain ATCC 700491 / DSM 11845 / VT8)
2 reactions and 5 genes.
The model assigns no subsystems; reactions are grouped by the KEGG pathway of their KEGG reaction, so a group may be only a fragment of its pathway. Arrows are two-way because the pipeline did not curate directions.

- 2-oxoglutarate + L-tyrosine zwitterion <=> 3-(4-hydroxyphenyl)pyruvate + L-glutamate in the intracellular. L-tyrosine:2-oxoglutarate aminotransferase (EC 2.6.1.1, 2.6.1.5, 2.6.1.57, 2.6.1.9), encoded by Maqu_1032 or Maqu_3500 or Maqu_1024 or Maqu_2700 or MetaCyc_GHYZ_1808_MONOMER.
- H(+) + H2O + dioxygen + L-tyrosine zwitterion <=> H(+) + NH4(+) + 3-(4-hydroxyphenyl)pyruvate + hydrogen peroxide in the intracellular. L-Tyrosine:oxygen oxidoreductase (deaminating) (EC 1.4.3.2), encoded by Maqu_1024 or Maqu_1032 or Maqu_2700 or Maqu_3500.

Genes: Maqu_1032, Maqu_3500, Maqu_1024, Maqu_2700, MetaCyc_GHYZ_1808_MONOMER